Acinetobacter baumannii ATCC 17978 SEED model (ModelSEED/ProjectNotebooks): Glycolate, glyoxylate interconversions
Organism: Acinetobacter baumannii ATCC 17978
5 reactions and 4 genes.

1. D-Glycerate:NADP+ 2-oxidoreductase (rxn01011), EC 1.1.1.26
   NAD + Glycerate <=> NADH + H+ + Hydroxypyruvate  (cytosol)
   Genes: peg.2357

2. D-Glycerate:NADP+ 2-oxidoreductase (rxn01013), EC 1.1.1.79
   NADP + Glycerate <=> NADPH + H+ + Hydroxypyruvate  (cytosol)
   Genes: peg.2357

3. 2-Phosphoglycolate phosphohydrolase (rxn00980), EC 3.1.3.18
   H2O + 2-Phosphoglycolate => Phosphate + H+ + Glycolate  (cytosol)
   Genes: peg.286 or peg.3506 or peg.848

4. Glycolate:NAD+ oxidoreductase (rxn00512), EC 1.1.1.26
   NAD + Glycolate <=> NADH + Glyoxalate + H+  (cytosol)
   Genes: peg.2357

5. Glycolate:NADP+ oxidoreductase (rxn00324), EC 1.1.1.79
   NADP + Glycolate <=> NADPH + Glyoxalate + H+  (cytosol)
   Genes: peg.2357

Genes: peg.2357, peg.286, peg.3506, peg.848